Caprolactam degradation in Synechococcus sp. (strain CC9605)
Subsystem of Path2Models BMID000000140569, a genome-scale metabolic model of Synechococcus sp. (strain CC9605). It holds 1 reaction.
The model assigns no subsystems; reactions are grouped by the KEGG pathway of their KEGG reaction, so a group may be only a fragment of its pathway. Arrows are two-way because the pipeline did not curate directions.

1. (S)-3-hydroxyacyl-CoA:NAD+ oxidoreductase, EC 1.1.1.157, 1.1.1.35
   H(+) + NADH(2-) + 3-oxoadipyl-CoA(5-) <=> 3-hydroxyadipyl-CoA + NAD(+)  (intracellular)